GCA_000018045.1 (dienerlab/2026_strain_course): acetylene degradation
Organism: an organism or community that the file does not name
23 reactions and 21 genes.

- ATP + Acetate <=> ADP + Acetylphosphate in the cytosol. ATP:acetate phosphotransferase (EC 2.7.2.15, 2.7.2.1), encoded by CP000822_1_276 or CP000822_1_277 or CP000822_1_3754 or CP000822_1_413 or CP000822_1_649 or CP000822_1_937. KEGG R00315; MetaNetX MNXR95269.
- Phosphate + Acetyl-CoA <=> CoA + Acetylphosphate in the cytosol. acetyl-CoA:phosphate acetyltransferase (EC 2.3.1.8), encoded by CP000822_1_279 or CP000822_1_412 or CP000822_1_659. KEGG R00230; MetaNetX MNXR103319.
- NAD + Ethanol <=> H+ + NADH + Acetaldehyde in the cytosol. Ethanol:NAD+ oxidoreductase (EC 1.1.1.1), encoded by CP000822_1_1101 or CP000822_1_1211 or CP000822_1_2578 or CP000822_1_284 or CP000822_1_3465 or CP000822_1_4187. KEGG R00754; MetaNetX MNXR95725.
- NAD + CoA + Acetaldehyde <=> H+ + NADH + Acetyl-CoA in the cytosol. acetaldehyde:NAD+ oxidoreductase (CoA-acetylating) (EC 1.2.1.10), encoded by CP000822_1_1101 or CP000822_1_282. KEGG R00228; MetaNetX MNXR95210.
- NAD + Glycerol <=> H+ + NADH + D-Glyceraldehyde in the cytosol. Glycerol:NAD+ oxidoreductase (EC 1.1.1.1), encoded by CP000822_1_1101 or CP000822_1_1211 or CP000822_1_2279 or CP000822_1_2480 or CP000822_1_2578 or CP000822_1_284 or CP000822_1_336 or CP000822_1_3465 or CP000822_1_3654 or CP000822_1_3664 or CP000822_1_4187. KEGG R01036; MetaNetX MNXR95709.
- NAD + CoA + Butanal <=> H+ + NADH + Butyryl-CoA in the cytosol. butanal:NAD+ oxidoreductase (CoA-acylating) (EC 1.2.1.10), encoded by CP000822_1_1101 or CP000822_1_282. KEGG R01172; MetaNetX MNXR96320.
- ATP + Propionate <=> ADP + Propionyl phosphate in the cytosol. ATP:propanoate phosphotransferase (EC 2.7.2.15, 2.7.2.1), encoded by CP000822_1_276 or CP000822_1_277 or CP000822_1_3754 or CP000822_1_413 or CP000822_1_649 or CP000822_1_937. KEGG R01353; MetaNetX MNXR106946.
- NAD + Retinol <=> H+ + NADH + Retinal in the cytosol. Retinol:NAD+ oxidoreductase (EC 1.1.1.1), encoded by CP000822_1_1101 or CP000822_1_1211 or CP000822_1_2578 or CP000822_1_284 or CP000822_1_3465 or CP000822_1_4187. KEGG R02124; MetaNetX MNXR103439.
- NADH + Mevaldate => NAD + Mevalonic acid in the cytosol. (R)-Mevalonate:NAD+ oxidoreductase (EC 1.1.1.1), encoded by CP000822_1_1101 or CP000822_1_1211 or CP000822_1_2578 or CP000822_1_284 or CP000822_1_3465 or CP000822_1_4187. KEGG R02246; MetaNetX MNXR107403.
- H+ + NADH + Propanal <=> NAD + Optal in the cytosol. Propane-1,3-diol:NAD+ 1-oxidoreductase (EC 1.1.1.1), encoded by CP000822_1_1101 or CP000822_1_1211 or CP000822_1_2578 or CP000822_1_284 or CP000822_1_3465 or CP000822_1_4187. KEGG R02377; MetaNetX MNXR95727.
- NAD + 2-phenylethanol <=> H+ + NADH + alpha-Tolualdehyde in the cytosol. Phenylethylalcohol:NAD+ oxidoreductase (EC 1.1.1.1), encoded by CP000822_1_1101 or CP000822_1_1211 or CP000822_1_2578 or CP000822_1_284 or CP000822_1_3465 or CP000822_1_4187. KEGG R02611; MetaNetX MNXR95722.
- NAD + Tyrosol <=> H+ + NADH + 4-Hydroxyphenylacetaldehyde in the cytosol. 4-Hydroxyphenylethanol:NAD+ oxidoreductase (EC 1.1.1.1), encoded by CP000822_1_1101 or CP000822_1_1211 or CP000822_1_2578 or CP000822_1_284 or CP000822_1_3465 or CP000822_1_4187. KEGG R04304; MetaNetX MNXR108795.
- NAD + 5beta-Cholestane-3alpha,7alpha,26-triol <=> H+ + NADH + 3alpha,7alpha-Dihydroxy-5beta-cholestan-26-al in the cytosol. rxn03282 (EC 1.1.1.1), encoded by CP000822_1_1101 or CP000822_1_1211 or CP000822_1_2578 or CP000822_1_284 or CP000822_1_3465 or CP000822_1_4187. KEGG R04805; MetaNetX MNXR109129.
- NAD + 3,4-Dihydroxyphenylethyleneglycol <=> H+ + NADH + 3,4-Dihydroxymandelaldehyde in the cytosol. 3,4-Dihydroxyphenylethyleneglycol:NAD+ oxidoreductase (EC 1.1.1.1), encoded by CP000822_1_1101 or CP000822_1_1211 or CP000822_1_2578 or CP000822_1_284 or CP000822_1_3465 or CP000822_1_4187. KEGG R04880; MetaNetX MNXR94833.
- NAD + Isoamyl alcohol <=> H+ + NADH + 3-Methylbutanal in the cytosol. 3-Methylbutanol:NAD(P) oxidoreductase (EC 1.1.1.1), encoded by CP000822_1_1101 or CP000822_1_1211 or CP000822_1_2578 or CP000822_1_284 or CP000822_1_3465 or CP000822_1_4187. MetaNetX MNXR95720.
- NAD + 1-Naphthalenemethanol <=> H+ + NADH + 1-Naphthaldehyde in the cytosol. 1-hydroxymethylnaphthalene:NAD+ oxidoreductase (EC 1.1.1.1), encoded by CP000822_1_1101 or CP000822_1_1211 or CP000822_1_2578 or CP000822_1_284 or CP000822_1_3465 or CP000822_1_4187. KEGG R06917; MetaNetX MNXR110642.
- NAD + (2-Naphthyl)methanol <=> H+ + NADH + 2-Naphthaldehyde in the cytosol. (2-naphthyl)methanol:NAD+ oxidoreductase (EC 1.1.1.1), encoded by CP000822_1_1101 or CP000822_1_1211 or CP000822_1_2578 or CP000822_1_284 or CP000822_1_3465 or CP000822_1_4187. KEGG R06927; MetaNetX MNXR110652.
- H+ + NADH + Chloral hydrate => H2O + NAD + Trichloroethanol in the cytosol. Trichloroethanol:NAD+ oxidoreductase (EC 1.1.1.1), encoded by CP000822_1_1101 or CP000822_1_1211 or CP000822_1_2578 or CP000822_1_284 or CP000822_1_3465 or CP000822_1_4187. KEGG R07105; MetaNetX MNXR110813.
- H+ + NADH + Aldophosphamide <=> NAD + Alcophosphamide in the cytosol. alcophosphamide:NAD+ oxidoreductase (EC 1.1.1.1), encoded by CP000822_1_1101 or CP000822_1_1211 or CP000822_1_2578 or CP000822_1_284 or CP000822_1_3465 or CP000822_1_4187. KEGG R08281; MetaNetX MNXR111836.
- NAD + 2-Phenyl-1,3-propanediol monocarbamate <=> H+ + NADH + 3-Carbamoyl-2-phenylpropionaldehyde in the cytosol. 2-phenyl-1,3-propanediol monocarbamate:NAD+ oxidoreductase (EC 1.1.1.1), encoded by CP000822_1_1101 or CP000822_1_1211 or CP000822_1_2578 or CP000822_1_284 or CP000822_1_3465 or CP000822_1_4187. KEGG R08306; MetaNetX MNXR111858.
- NAD + 4-Hydroxy-5-phenyltetrahydro-1,3-oxazin-2-one <=> H+ + NADH + 5-Phenyl-1,3-oxazinane-2,4-dione in the cytosol. 4-hydroxy-5-phenyltetrahydro-1,3-oxazin-2-one:NAD+ oxidoreductase (EC 1.1.1.1), encoded by CP000822_1_1101 or CP000822_1_1211 or CP000822_1_2578 or CP000822_1_284 or CP000822_1_3465 or CP000822_1_4187. KEGG R08310; MetaNetX MNXR111862.
- NAD + trans-3-Chloro-2-propene-1-ol <=> H+ + NADH + 3-Chloroallyl aldehyde in the cytosol. trans-3-Chloro-2-propene-1-ol:NAD+ oxidoreductase (EC 1.1.1.1), encoded by CP000822_1_1101 or CP000822_1_1211 or CP000822_1_2578 or CP000822_1_284 or CP000822_1_3465 or CP000822_1_4187. KEGG R05233; MetaNetX MNXR109409.
- NAD + cis-3-Chloro-2-propene-1-ol <=> H+ + NADH + cis-3-Chloroallyl aldehyde in the cytosol. cis-3-Chloro-2-propene-1-ol:NAD+ oxidoreductase (EC 1.1.1.1), encoded by CP000822_1_1101 or CP000822_1_1211 or CP000822_1_2578 or CP000822_1_284 or CP000822_1_3465 or CP000822_1_4187. KEGG R05234; MetaNetX MNXR109410.